One subsystem of Mus musculus (SchroederLabWSU/ecMMU1868-TPS), a genome-scale metabolic model of Mus musculus: 21 reactions and 11 genes.

1. Ascorbic Acid Oxidase
   L-Ascorbate + 3 H+ + 2 Superoxide + 0.912804 prot_standard → Dehydroascorbide + 2 Hydrogen Peroxide  (cytoplasm)

2. L-Dehydroascorbate lactonohydrolase, EC 3.1.1.17
   Dehydroascorbide + H2O + 0.912804 prot_standard → (4R,5S)-4,5,6-Trihydroxy-2,3-Dioxohexanoate + H+  (cytoplasm)

3. 2,3-dioxo-L-gulonate:hydrogen peroxide oxireductase
   (4R,5S)-4,5,6-Trihydroxy-2,3-Dioxohexanoate + Hydrogen Peroxide + 0.912804 prot_standard → 2 H+ + Oxalate + L-Threonate  (cytoplasm)

4. Dehydroascorbate Reductase
   Dehydroascorbide + NADPH + 3.73996 prot_A0A1Y7VM65 → L-Ascorbate + NADP+  (cytoplasm)
   Genes: Glrx

5. Dehydroascorbate Reductase
   Dehydroascorbide + NADPH + 0.0531153 prot_A0A0A0MQ94 → L-Ascorbate + NADP+  (cytoplasm)
   Genes: Glrx2

6. Dehydroascorbate oxidoreductase
   Dehydroascorbide + 2 Reduced Glutathione + 0.912804 prot_standard → L-Ascorbate + Glutathione Disulfide (Oxidized Glutathione) + H+  (cytoplasm)

7. D-Glucuronolactone:NAD+ oxidoreductase, EC 1.2.1.3
   D-Glucurono-6,3-Lactone + 2 H2O + NAD+ + 0.2203 prot_A7VL18 → D-Glucarate + 3 H+ + NADH  (cytoplasm)
   Genes: Aldh9a1

8. D-Glucuronolactone:NAD+ oxidoreductase, EC 1.2.1.3
   D-Glucurono-6,3-Lactone + 2 H2O + NAD+ + 3.24983 prot_Q3UIA4 → D-Glucarate + 3 H+ + NADH  (cytoplasm)
   Genes: Aldh1a3

9. D-Glucuronolactone:NAD+ oxidoreductase, EC 1.2.1.3
   D-Glucurono-6,3-Lactone + 2 H2O + NAD+ + 5.12172 prot_B1ATI0 → D-Glucarate + 3 H+ + NADH  (cytoplasm)
   Genes: Aldh3a2

10. D-Glucuronolactone:NAD+ oxidoreductase, EC 1.2.1.3
   D-Glucurono-6,3-Lactone + 2 H2O + NAD+ + 3.27697 prot_Q62148 → D-Glucarate + 3 H+ + NADH  (cytoplasm)
   Genes: Aldh1a2

11. D-Glucuronolactone:NAD+ oxidoreductase, EC 1.2.1.3
   D-Glucurono-6,3-Lactone + 2 H2O + NAD+ + 0.456789 prot_B7ZN13 → D-Glucarate + 3 H+ + NADH  (cytoplasm)
   Genes: Aldh3a1

12. D-Glucuronolactone:NAD+ oxidoreductase, EC 1.2.1.3
   D-Glucurono-6,3-Lactone + 2 H2O + NAD+ + 3.15208 prot_P24549 → D-Glucarate + 3 H+ + NADH  (cytoplasm)
   Genes: Aldh1a1

13. D-Glucuronolactone:NAD+ oxidoreductase, EC 1.2.1.3
   D-Glucurono-6,3-Lactone + 2 H2O + NAD+ + 0.823935 prot_Q3TX25 → D-Glucarate + 3 H+ + NADH  (cytoplasm)
   Genes: Aldh3b1

14. D-Glucuronolactone:NAD+ oxidoreductase, EC 1.2.1.3
   D-Glucurono-6,3-Lactone + 2 H2O + NAD+ + 0.14776 prot_A0A087WS45 → D-Glucarate + 3 H+ + NADH  (cytoplasm)
   Genes: Aldh3b3

15. D-Glucuronolactone:NAD+ oxidoreductase, EC 1.2.1.3
   D-Glucurono-6,3-Lactone + 2 H2O + NAD+ + 0.218037 prot_E9Q3E1 → D-Glucarate + 3 H+ + NADH  (cytoplasm)
   Genes: Aldh3b2

16. Gluconolactonase, endoplasmic reticulum, EC 3.1.1.17, 3.1.1.25
   L-Gulonate [endoplasmic_reticulum] + H+ [endoplasmic_reticulum] + 0.912804 prot_standard [cytoplasm] → L-Gulono-1,4-Lactone [endoplasmic_reticulum] + H2O [endoplasmic_reticulum]

17. Gluconolactonase, endoplasmic reticulum (reversible), EC 3.1.1.17, 3.1.1.25
   L-Gulono-1,4-Lactone [endoplasmic_reticulum] + H2O [endoplasmic_reticulum] + 0.912804 prot_standard [cytoplasm] → L-Gulonate [endoplasmic_reticulum] + H+ [endoplasmic_reticulum]

18. Glucuronolactone reductase, EC 1.1.1.20
   L-Gulono-1,4-Lactone + NADP+ + 0.912804 prot_standard → D-Glucurono-6,3-Lactone + H+ + NADPH  (cytoplasm)

19. Glucuronolactone reductase (reversible), EC 1.1.1.20
   D-Glucurono-6,3-Lactone + H+ + NADPH + 0.912804 prot_standard → L-Gulono-1,4-Lactone + NADP+  (cytoplasm)

20. Uronolactonase, endoplasmic reticulum, EC 3.1.1.19
   D-Glucuronate [endoplasmic_reticulum] + H+ [endoplasmic_reticulum] + 0.912804 prot_standard [cytoplasm] → D-Glucurono-6,3-Lactone [endoplasmic_reticulum] + H2O [endoplasmic_reticulum]

21. Uronolactonase, endoplasmic reticulum (reversible), EC 3.1.1.19
   D-Glucurono-6,3-Lactone [endoplasmic_reticulum] + H2O [endoplasmic_reticulum] + 0.912804 prot_standard [cytoplasm] → D-Glucuronate [endoplasmic_reticulum] + H+ [endoplasmic_reticulum]

Subsystem: Vitamin C metabolism